Carbon metabolism - Buttiauxella ferragutiae
KEGG pathway bft01200
Organism: Buttiauxella ferragutiae (Prokaryotes > Bacteria > Enterobacteria > Buttiauxella)
The steps and any description are KEGG's general ones. This genome's genes are matched to them by orthology.
Class: Pathway map

Carbon metabolism is the most basic aspect of life. This map presents an overall view of central carbon metabolism, where the number of carbons is shown for each compound denoted by a circle, excluding a cofactor (CoA, CoM, THF, or THMPT) that is replaced by an asterisk. The map contains carbon utilization pathways of glycolysis (map00010), pentose phosphate pathway (map00030), and citrate cycle (map00020), and six known carbon fixation pathways (map00710 and map00720) as well as some pathways of methane metabolism (map00680). The six carbon fixation pathways are: (1) reductive pentose phosphate cycle (Calvin cycle) in plants and cyanobacteria that perform oxygenic photosynthesis, (2) reductive citrate cycle in photosynthetic green sulfur bacteria and some chemolithoautotrophs, (3) 3-hydroxypropionate bi-cycle in photosynthetic green nonsulfur bacteria, two variants of 4-hydroxybutyrate pathways in Crenarchaeota called (4) hydroxypropionate-hydroxybutyrate cycle and (5) dicarboxylate-hydroxybutyrate cycle, and (6) reductive acetyl-CoA pathway in methanogenic bacteria.

Pentose phosphate pathway (Pentose phosphate cycle) (module M00004, complete in this genome)
(1) beta-D-Glucose 6-phosphate => D-Glucono-1,5-lactone 6-phosphate. beta-D-Glucose 6-phosphate + NADP+ <=> D-Glucono-1,5-lactone 6-phosphate + NADPH + H+ (R02736, EC 1.1.1.363, 1.1.1.49). Catalysed by glucose-6-phosphate 1-dehydrogenase: zwf (MNO13_10795). Alternatively: beta-D-Glucose 6-phosphate + NAD+ <=> D-Glucono-1,5-lactone 6-phosphate + NADH + H+ (R10907, EC 1.1.1.363). Catalysed by glucose-6-phosphate 1-dehydrogenase: zwf.
(2) D-Glucono-1,5-lactone 6-phosphate => 6-Phospho-D-gluconate. D-Glucono-1,5-lactone 6-phosphate + H2O <=> 6-Phospho-D-gluconate (R02035, EC 3.1.1.31). Catalysed by 6-phosphogluconolactonase: pgl (MNO13_17420).
(3) 6-Phospho-D-gluconate => D-Ribulose 5-phosphate. 6-Phospho-D-gluconate + NADP+ <=> D-Ribulose 5-phosphate + CO2 + NADPH + H+ (R01528, EC 1.1.1.44). Catalysed by 6-phosphogluconate dehydrogenase: gndA (MNO13_08065). Alternatively: 6-Phospho-D-gluconate + NAD+ <=> D-Ribulose 5-phosphate + CO2 + NADH + H+ (R10221, EC 1.1.1.343). Catalysed by 6-phosphogluconate dehydrogenase: gndA.
(4) D-Ribulose 5-phosphate <=> D-Xylulose 5-phosphate (R01529, EC 5.1.3.1). Catalysed by ribulose-phosphate 3-epimerase: rpe (MNO13_01575).
(5) From the product of step 3: D-Ribulose 5-phosphate <=> D-Ribose 5-phosphate. D-Ribose 5-phosphate <=> D-Ribulose 5-phosphate (R01056, EC 5.3.1.6). Catalysed by ribose 5-phosphate isomerase A: rpiA (MNO13_03750).
(6) D-Ribose 5-phosphate + D-Xylulose 5-phosphate <=> Sedoheptulose 7-phosphate + D-Glyceraldehyde 3-phosphate. Sedoheptulose 7-phosphate + D-Glyceraldehyde 3-phosphate <=> D-Ribose 5-phosphate + D-Xylulose 5-phosphate (R01641, EC 2.2.1.1). Catalysed by transketolase: tkt (MNO13_03655), tkt (MNO13_06190), tkt (MNO13_09655), MNO13_13265, MNO13_13270.
(7) Sedoheptulose 7-phosphate + D-Glyceraldehyde 3-phosphate <=> D-Erythrose 4-phosphate + D-Fructose 6-phosphate (R08575, EC 2.2.1.2). Catalysed by transaldolase: tal (MNO13_03230), tal (MNO13_06195).
(8) D-Erythrose 4-phosphate + D-Xylulose 5-phosphate <=> D-Fructose 6-phosphate + D-Glyceraldehyde 3-phosphate. D-Fructose 6-phosphate + D-Glyceraldehyde 3-phosphate <=> D-Erythrose 4-phosphate + D-Xylulose 5-phosphate (R01067, EC 2.2.1.1). Catalysed by transketolase: tkt, MNO13_13265, MNO13_13270.
(9) D-Fructose 6-phosphate <=> alpha-D-Glucose 6-phosphate. alpha-D-Glucose 6-phosphate <=> D-Fructose 6-phosphate (R13199, EC 5.3.1.9). Catalysed by glucose-6-phosphate isomerase: pgi (MNO13_22935); glucose-6-phosphate isomerase, archaeal: MNO13_03345, MNO13_03350.
(10) alpha-D-Glucose 6-phosphate <=> beta-D-Glucose 6-phosphate (R02739, EC 5.3.1.9). Catalysed by glucose-6-phosphate isomerase: pgi; glucose-6-phosphate isomerase, archaeal: MNO13_03345, MNO13_03350.

Glycolysis (Embden-Meyerhof pathway), glucose => pyruvate (module M00001, complete in this genome)
(1) alpha-D-Glucose => alpha-D-Glucose 6-phosphate. ATP + alpha-D-Glucose <=> ADP + alpha-D-Glucose 6-phosphate (R01786, EC 2.7.1.2). Catalysed by glucokinase: glk (MNO13_06405).
(2) alpha-D-Glucose 6-phosphate <=> D-Fructose 6-phosphate. Reaction R13199 (pgi, MNO13_03345, MNO13_03350), as in step 9 of module M00004.
(3) D-Fructose 6-phosphate => D-Fructose 1,6-bisphosphate. ATP + D-Fructose 6-phosphate <=> ADP + D-Fructose 1,6-bisphosphate (R00756, EC 2.7.1.11). Catalysed by 6-phosphofructokinase 1: pfkA (MNO13_23860); 6-phosphofructokinase 2: pfkB (MNO13_14745).
(4) D-Fructose 1,6-bisphosphate <=> Glycerone phosphate + D-Glyceraldehyde 3-phosphate (R01068, EC 4.1.2.13). Catalysed by fructose-bisphosphate aldolase, class II: fbaA (MNO13_03700), MNO13_22660; fructose-bisphosphate aldolase, class I: fbaB (MNO13_07785).
(5) Glycerone phosphate <=> D-Glyceraldehyde 3-phosphate. D-Glyceraldehyde 3-phosphate <=> Glycerone phosphate (R01015, EC 5.3.1.1). Catalysed by triosephosphate isomerase (TIM): tpiA (MNO13_23845).
(6) D-Glyceraldehyde 3-phosphate <=> 3-Phospho-D-glyceroyl phosphate. D-Glyceraldehyde 3-phosphate + Orthophosphate + NAD+ <=> 3-Phospho-D-glyceroyl phosphate + NADH + H+ (R01061, EC 1.2.1.12). Catalysed by glyceraldehyde 3-phosphate dehydrogenase (phosphorylating): gap (MNO13_03205), gap (MNO13_12115), gapA (MNO13_14980).
(7) 3-Phospho-D-glyceroyl phosphate <=> 3-Phospho-D-glycerate. ATP + 3-Phospho-D-glycerate <=> ADP + 3-Phospho-D-glyceroyl phosphate (R01512, EC 2.7.2.3). Catalysed by phosphoglycerate kinase: pgk (MNO13_03695).
(8) 3-Phospho-D-glycerate <=> 2-Phospho-D-glycerate. 2-Phospho-D-glycerate <=> 3-Phospho-D-glycerate (R01518, EC 5.4.2.11, 5.4.2.12). Catalysed by 2,3-bisphosphoglycerate-dependent phosphoglycerate mutase: gpmA (MNO13_07190); 2,3-bisphosphoglycerate-independent phosphoglycerate mutase: gpmM (MNO13_23915); 2,3-bisphosphoglycerate-dependent phosphoglycerate mutase: gpmB (MNO13_03135).
(9) 2-Phospho-D-glycerate <=> Phosphoenolpyruvate. 2-Phospho-D-glycerate <=> Phosphoenolpyruvate + H2O (R00658, EC 4.2.1.11). Catalysed by enolase 1/2/3: eno (MNO13_04540).
(10) Phosphoenolpyruvate => Pyruvate. ATP + Pyruvate <=> ADP + Phosphoenolpyruvate (R00200, EC 2.7.1.40). Catalysed by pyruvate kinase: pyk (MNO13_10785), pykF (MNO13_14385).

Citrate cycle (TCA cycle, Krebs cycle) (module M00009, complete in this genome)
(1) Acetyl-CoA + Oxaloacetate <=> Citrate. Citrate + CoA <=> Acetyl-CoA + H2O + Oxaloacetate (R00351, EC 2.3.3.1). Catalysed by citrate synthase: MNO13_07015.
(2) Citrate => Isocitrate. Citrate <=> cis-Aconitate + H2O (R01325, EC 4.2.1.3). Catalysed by aconitate hydratase 2 / 2-methylisocitrate dehydratase: acnB (MNO13_20040); aconitate hydratase A / 2-methylisocitrate dehydratase: acnA (MNO13_11775). Then: Isocitrate <=> cis-Aconitate + H2O (R01900, EC 4.2.1.3). Catalysed by aconitate hydratase 2 / 2-methylisocitrate dehydratase: acnB; aconitate hydratase A / 2-methylisocitrate dehydratase: acnA. Alternatively: Citrate <=> Isocitrate (R01324, EC 4.2.1.3). Catalysed by aconitate hydratase 2 / 2-methylisocitrate dehydratase: acnB; aconitate hydratase A / 2-methylisocitrate dehydratase: acnA.
(3) Isocitrate => 2-Oxoglutarate. Isocitrate + NADP+ <=> Oxalosuccinate + NADPH + H+ (R01899, EC 1.1.1.42). Catalysed by isocitrate dehydrogenase: icd (MNO13_15280). Then: Oxalosuccinate <=> 2-Oxoglutarate + CO2 (R00268, EC 1.1.1.42). Catalysed by isocitrate dehydrogenase: icd. Alternatively: Isocitrate + NADP+ <=> 2-Oxoglutarate + CO2 + NADPH + H+ (R00267, EC 1.1.1.42). Catalysed by isocitrate dehydrogenase: icd.
(4) 2-Oxoglutarate + Enzyme N6-(lipoyl)lysine => [Dihydrolipoyllysine-residue succinyltransferase] S-succinyldihydrolipoyllysine. 2-Oxoglutarate + Thiamin diphosphate <=> 3-Carboxy-1-hydroxypropyl-ThPP + CO2 (R00621, EC 1.2.4.2). Catalysed by 2-oxoglutarate dehydrogenase E1 component: sucA (MNO13_07040). Then: 3-Carboxy-1-hydroxypropyl-ThPP + Enzyme N6-(lipoyl)lysine <=> [Dihydrolipoyllysine-residue succinyltransferase] S-succinyldihydrolipoyllysine + Thiamin diphosphate (R03316, EC 1.2.4.2). Catalysed by 2-oxoglutarate dehydrogenase E1 component: sucA. Alternatively: 2-Oxoglutarate + Enzyme N6-(lipoyl)lysine <=> [Dihydrolipoyllysine-residue succinyltransferase] S-succinyldihydrolipoyllysine + CO2 (R01700, EC 1.2.4.2). Catalysed by 2-oxoglutarate dehydrogenase E1 component: sucA.
(5) [Dihydrolipoyllysine-residue succinyltransferase] S-succinyldihydrolipoyllysine => Succinyl-CoA + Enzyme N6-(dihydrolipoyl)lysine. Succinyl-CoA + Enzyme N6-(dihydrolipoyl)lysine <=> CoA + [Dihydrolipoyllysine-residue succinyltransferase] S-succinyldihydrolipoyllysine (R02570, EC 2.3.1.61). Catalysed by 2-oxoglutarate dehydrogenase E2 component (dihydrolipoamide succinyltransferase): odhB (MNO13_07045).
(6) Enzyme N6-(dihydrolipoyl)lysine => Enzyme N6-(lipoyl)lysine. Enzyme N6-(dihydrolipoyl)lysine + NAD+ <=> Enzyme N6-(lipoyl)lysine + NADH + H+ (R07618, EC 1.8.1.4). Catalysed by dihydrolipoyl dehydrogenase: lpdA (MNO13_20055).
(7) Succinyl-CoA <=> Succinate. ATP + Succinate + CoA <=> ADP + Orthophosphate + Succinyl-CoA (R00405, EC 6.2.1.5). Catalysed by succinyl-CoA synthetase alpha subunit: sucD (MNO13_07055); succinyl-CoA synthetase beta subunit: sucC (MNO13_07050).
(8) Succinate <=> Fumarate. Quinone + Succinate <=> Hydroquinone + Fumarate (R02164, EC 1.3.5.1). Catalysed by succinate dehydrogenase flavoprotein subunit: sdhA (MNO13_07030); succinate dehydrogenase iron-sulfur subunit: MNO13_07035; succinate dehydrogenase cytochrome b subunit: sdhC (MNO13_07020); succinate dehydrogenase membrane anchor subunit: sdhD (MNO13_07025); succinate dehydrogenase flavoprotein subunit: frdA (MNO13_22180); succinate dehydrogenase iron-sulfur subunit: MNO13_22185; succinate dehydrogenase subunit C: frdC (MNO13_22190); succinate dehydrogenase subunit D: frdD (MNO13_22195).
(9) Fumarate <=> (S)-Malate. (S)-Malate <=> Fumarate + H2O (R01082, EC 4.2.1.2). Catalysed by fumarate hydratase, class I: fumA (MNO13_03850), MNO13_04985, fumA (MNO13_13830); fumarate hydratase, class II: fumC (MNO13_13825).
(10) (S)-Malate <=> Oxaloacetate. (S)-Malate + NAD+ <=> Oxaloacetate + NADH + H+ (R00342, EC 1.1.1.37). Catalysed by malate dehydrogenase: mdh (MNO13_02240).

Glyoxylate cycle (module M00012, complete in this genome)
(1) Acetyl-CoA + Oxaloacetate <=> Citrate. Reaction R00351 (MNO13_07015), as in step 1 of module M00009.
(2) Citrate => cis-Aconitate. Reaction R01325 (acnB, acnA), as in step 2 of module M00009.
(3) cis-Aconitate => Isocitrate. Reaction R01900 (acnB, acnA), as in step 2 of module M00009.
(4) Isocitrate => Glyoxylate. Isocitrate <=> Succinate + Glyoxylate (R00479, EC 4.1.3.1). Catalysed by isocitrate/methylisocitrate lyase: aceA (MNO13_22990).
(5) Acetyl-CoA + Glyoxylate <=> (S)-Malate. (S)-Malate + CoA <=> Acetyl-CoA + H2O + Glyoxylate (R00472, EC 2.3.3.9). Catalysed by malate synthase: aceB (MNO13_22995).
(6) (S)-Malate <=> Oxaloacetate. Reaction R00342 (mdh), as in step 10 of module M00009.

Entner-Doudoroff pathway, glucose-6P => glyceraldehyde-3P + pyruvate (module M00008, complete in this genome)
(1) beta-D-Glucose 6-phosphate => D-Glucono-1,5-lactone 6-phosphate. Reaction R02736 (zwf), as in step 1 of module M00004.
(2) D-Glucono-1,5-lactone 6-phosphate => 6-Phospho-D-gluconate. Reaction R02035 (pgl), as in step 2 of module M00004.
(3) 6-Phospho-D-gluconate => 2-Dehydro-3-deoxy-6-phospho-D-gluconate. 6-Phospho-D-gluconate <=> 2-Dehydro-3-deoxy-6-phospho-D-gluconate + H2O (R02036, EC 4.2.1.12). Catalysed by phosphogluconate dehydratase: edd (MNO13_10800).
(4) 2-Dehydro-3-deoxy-6-phospho-D-gluconate <=> D-Glyceraldehyde 3-phosphate + Pyruvate (R05605, EC 4.1.2.14). Catalysed by 2-dehydro-3-deoxyphosphogluconate aldolase / (4S)-4-hydroxy-2-oxoglutarate aldolase: MNO13_10805.

Glycine cleavage system (module M00621, complete in this genome)
(1) Glycine + Lipoylprotein <=> [Protein]-S8-aminomethyldihydrolipoyllysine + CO2 (R03425, EC 1.4.4.2). Catalysed by glycine cleavage system P protein (glycine dehydrogenase): gcvP (MNO13_03810).
(2) [Protein]-S8-aminomethyldihydrolipoyllysine + Tetrahydrofolate <=> Dihydrolipoylprotein + 5,10-Methylenetetrahydrofolate + Ammonia (R04125, EC 2.1.2.10). Catalysed by glycine cleavage system T protein (aminomethyltransferase): gcvT (MNO13_03800).
(3) Dihydrolipoylprotein => Lipoylprotein. Dihydrolipoylprotein + NAD+ <=> Lipoylprotein + NADH + H+ (R03815, EC 1.8.1.4). Catalysed by dihydrolipoyl dehydrogenase: lpdA.
(4) From the substrate of step 2: Glycine + Tetrahydrofolate => Ammonia + 5,10-Methylenetetrahydrofolate. Glycine + Tetrahydrofolate + NAD+ <=> 5,10-Methylenetetrahydrofolate + Ammonia + CO2 + NADH + H+ (R01221, EC 1.4.1.27). Catalysed by glycine cleavage system P protein (glycine dehydrogenase): gcvP; dihydrolipoyl dehydrogenase: lpdA; glycine cleavage system T protein (aminomethyltransferase): gcvT; glycine cleavage system H protein: gcvH (MNO13_03805).

Serine biosynthesis, glycerate-3P => serine (module M00020, complete in this genome)
(1) 3-Phospho-D-glycerate => 3-Phosphonooxypyruvate. 3-Phospho-D-glycerate + NAD+ <=> 3-Phosphonooxypyruvate + NADH + H+ (R01513, EC 1.1.1.95). Catalysed by D-3-phosphoglycerate dehydrogenase / 2-oxoglutarate reductase: serA (MNO13_03755).
(2) 3-Phosphonooxypyruvate => O-Phospho-L-serine. O-Phospho-L-serine + 2-Oxoglutarate <=> 3-Phosphonooxypyruvate + L-Glutamate (R04173, EC 2.6.1.52). Catalysed by phosphoserine aminotransferase: serC (MNO13_16700).
(3) O-Phospho-L-serine => L-Serine. O-Phospho-L-serine + H2O <=> L-Serine + Orthophosphate (R00582, EC 3.1.3.3). Catalysed by phosphoserine phosphatase: serB (MNO13_03100).

Pyruvate oxidation, pyruvate => acetyl-CoA (module M00307, complete in this genome)
(1) Pyruvate + Thiamin diphosphate => 2-(alpha-Hydroxyethyl)thiamine diphosphate. Pyruvate + Thiamin diphosphate <=> 2-(alpha-Hydroxyethyl)thiamine diphosphate + CO2 (R00014, EC 1.2.4.1). Catalysed by pyruvate dehydrogenase E1 component: aceE (MNO13_20065).
(2) 2-(alpha-Hydroxyethyl)thiamine diphosphate + Enzyme N6-(lipoyl)lysine <=> [Dihydrolipoyllysine-residue acetyltransferase] S-acetyldihydrolipoyllysine + Thiamin diphosphate (R03270, EC 1.2.4.1). Catalysed by pyruvate dehydrogenase E1 component: aceE.
(3) [Dihydrolipoyllysine-residue acetyltransferase] S-acetyldihydrolipoyllysine => Acetyl-CoA + Enzyme N6-(dihydrolipoyl)lysine. Acetyl-CoA + Enzyme N6-(dihydrolipoyl)lysine <=> CoA + [Dihydrolipoyllysine-residue acetyltransferase] S-acetyldihydrolipoyllysine (R02569, EC 2.3.1.12). Catalysed by pyruvate dehydrogenase E2 component (dihydrolipoyllysine-residue acetyltransferase): aceF (MNO13_20060).
Alternative to steps 1-3: Pyruvate => Acetyl-CoA. Pyruvate + CoA + NAD+ <=> Acetyl-CoA + CO2 + NADH + H+ (R00209, EC 1.2.1.104). Catalysed by pyruvate dehydrogenase E1 component: aceE; dihydrolipoyl dehydrogenase: lpdA; pyruvate dehydrogenase E2 component (dihydrolipoyllysine-residue acetyltransferase): aceF. Alternatively: 2 Reduced ferredoxin + Acetyl-CoA + CO2 + 2 H+ <=> 2 Oxidized ferredoxin + Pyruvate + CoA (R01196, EC 1.2.7.1). Catalysed by pyruvate-ferredoxin/flavodoxin oxidoreductase: nifJ (MNO13_13160). Alternatively: Pyruvate + CoA + Oxidized flavodoxin <=> Acetyl-CoA + CO2 + Reduced flavodoxin (R10866, EC 1.2.8.1). Catalysed by pyruvate-ferredoxin/flavodoxin oxidoreductase: nifJ.
(4) Enzyme N6-(dihydrolipoyl)lysine => Enzyme N6-(lipoyl)lysine. Reaction R07618 (lpdA), as in step 6 of module M00009.

Cysteine biosynthesis, serine => cysteine (module M00021, complete in this genome)
(1) L-Serine => O-Acetyl-L-serine. L-Serine + Acetyl-CoA <=> O-Acetyl-L-serine + CoA (R00586, EC 2.3.1.30). Catalysed by serine O-acetyltransferase: cysE (MNO13_23890).
(2) O-Acetyl-L-serine + Hydrogen sulfide => L-Cysteine. O-Acetyl-L-serine + Hydrogen sulfide <=> L-Cysteine + Acetate (R00897, EC 2.5.1.47). Catalysed by cysteine synthase: cysK (MNO13_06290), MNO13_18955.

Phosphate acetyltransferase-acetate kinase pathway, acetyl-CoA => acetate (module M00579, complete in this genome)
(1) Acetyl-CoA <=> Acetyl phosphate. Acetyl-CoA + Orthophosphate <=> CoA + Acetyl phosphate (R00230, EC 2.3.1.8). Catalysed by phosphate acetyltransferase: pta (MNO13_06865).
(2) Acetyl phosphate <=> Acetate. ATP + Acetate <=> ADP + Acetyl phosphate (R00315, EC 2.7.2.1). Catalysed by acetate kinase: ackA (MNO13_06870).

Reductive pentose phosphate cycle (Calvin cycle) (module M00165, partly present)
(1) CO2 + D-Ribulose 1,5-bisphosphate => 3-Phospho-D-glycerate. Reaction R00024. No gene is listed for this step.
(2) 3-Phospho-D-glycerate <=> 3-Phospho-D-glyceroyl phosphate. Reaction R01512 (pgk), as in step 7 of module M00001.
(3) 3-Phospho-D-glyceroyl phosphate <=> D-Glyceraldehyde 3-phosphate. Reaction R01061 (gap, gapA), as in step 6 of module M00001.
(4) D-Glyceraldehyde 3-phosphate <=> Glycerone phosphate. Reaction R01015 (tpiA), as in step 5 of module M00001.
(5) D-Glyceraldehyde 3-phosphate + Glycerone phosphate <=> D-Fructose 1,6-bisphosphate. Reaction R01068 (fbaA, MNO13_22660, fbaB), as in step 4 of module M00001.
(6) D-Fructose 1,6-bisphosphate => D-Fructose 6-phosphate. D-Fructose 1,6-bisphosphate + H2O <=> D-Fructose 6-phosphate + Orthophosphate (R00762, EC 3.1.3.11). Catalysed by fructose-1,6-bisphosphatase II: yggF (MNO13_03675), glpX (MNO13_23825); fructose-1,6-bisphosphatase I: fbp (MNO13_21745).
(7) D-Fructose 6-phosphate + D-Glyceraldehyde 3-phosphate <=> D-Erythrose 4-phosphate + D-Xylulose 5-phosphate. Reaction R01067 (tkt, MNO13_13265, MNO13_13270), as in step 8 of module M00004.
(8) D-Erythrose 4-phosphate + Glycerone phosphate => Sedoheptulose 1,7-bisphosphate. Sedoheptulose 1,7-bisphosphate <=> Glycerone phosphate + D-Erythrose 4-phosphate (R01829, EC 4.1.2.13). Catalysed by fructose-bisphosphate aldolase, class II: fbaA, MNO13_22660; fructose-bisphosphate aldolase, class I: fbaB.
(9) From the product of step 7: D-Erythrose 4-phosphate + D-Fructose 6-phosphate <=> Sedoheptulose 7-phosphate + D-Glyceraldehyde 3-phosphate. Reaction R08575 (tal), as in step 7 of module M00004.
(10) From the product of step 8: Sedoheptulose 1,7-bisphosphate => Sedoheptulose 7-phosphate. Reaction R01845. No gene is listed for this step.
(11) Sedoheptulose 7-phosphate + D-Glyceraldehyde 3-phosphate <=> D-Ribose 5-phosphate + D-Xylulose 5-phosphate. Reaction R01641 (tkt, MNO13_13265, MNO13_13270), as in step 6 of module M00004.
(12) D-Ribose 5-phosphate <=> D-Ribulose 5-phosphate. Reaction R01056 (rpiA), as in step 5 of module M00004.
(13) From the product of step 11: D-Xylulose 5-phosphate <=> D-Ribulose 5-phosphate. Reaction R01529 (rpe), as in step 4 of module M00004.
(14) D-Ribulose 5-phosphate => D-Ribulose 1,5-bisphosphate. ATP + D-Ribulose 5-phosphate <=> ADP + D-Ribulose 1,5-bisphosphate (R01523, EC 2.7.1.19). Catalysed by phosphoribulokinase: MNO13_01700.

Reductive citrate cycle (Arnon-Buchanan cycle) (module M00173, partly present)
(1) Acetyl-CoA <=> Pyruvate. Reaction R01196 (nifJ), as in the alternative to steps 1-3 of module M00307. Alternatively: Reaction R10866 (nifJ), as in the alternative to steps 1-3 of module M00307.
(2) Pyruvate => Phosphoenolpyruvate. ATP + Pyruvate + H2O <=> AMP + Phosphoenolpyruvate + Orthophosphate (R00199, EC 2.7.9.2). Catalysed by pyruvate, water dikinase: ppsA (MNO13_14605).
(3) Phosphoenolpyruvate => Oxaloacetate. Orthophosphate + Oxaloacetate <=> H2O + Phosphoenolpyruvate + CO2 (R00345, EC 4.1.1.31). Catalysed by phosphoenolpyruvate carboxylase: ppc (MNO13_23730).
(4) Oxaloacetate <=> (S)-Malate. Reaction R00342 (mdh), as in step 10 of module M00009.
(5) (S)-Malate <=> Fumarate. Reaction R01082 (fumA, MNO13_04985, fumC), as in step 9 of module M00009.
(6) Fumarate <=> Succinate. Reaction R02164 (sdhA, MNO13_07035, sdhC, sdhD, frdA, MNO13_22185, frdC, frdD), as in step 8 of module M00009.
(7) Succinate <=> Succinyl-CoA. Reaction R00405 (sucD, sucC), as in step 7 of module M00009.
(8) Succinyl-CoA <=> 2-Oxoglutarate. Reaction R01197. No gene is listed for this step.
(9) 2-Oxoglutarate <=> Isocitrate. Reaction R00267 (icd), as in step 3 of module M00009.
(10) Isocitrate => cis-Aconitate. Reaction R01900 (acnB, acnA), as in step 2 of module M00009.
(11) cis-Aconitate => Citrate. Reaction R01325 (acnB, acnA), as in step 2 of module M00009.
(12) Citrate => (3S)-Citryl-CoA. Reaction R01322. No gene is listed for this step.
(13) (3S)-Citryl-CoA => Oxaloacetate + Acetyl-CoA. Reaction R00354. No gene is listed for this step.

Further reactions
Acetyl-CoA => Malonyl-CoA. ATP + Acetyl-CoA + HCO3- <=> ADP + Orthophosphate + Malonyl-CoA (R00742, EC 6.4.1.2). Catalysed by acetyl-CoA carboxylase, biotin carboxylase subunit: accC (MNO13_02130); acetyl-CoA carboxylase carboxyl transferase subunit alpha: accA (MNO13_19715); acetyl-CoA carboxylase carboxyl transferase subunit beta: accD (MNO13_06775); acetyl-CoA carboxylase biotin carboxyl carrier protein: accB (MNO13_02135); acetyl-CoA/propionyl-CoA/long-chain acyl-CoA carboxylase, biotin carboxylase, biotin carboxyl carrier protein: MNO13_04955.
3-Hydroxypropionyl-CoA => Propenoyl-CoA. 3-Hydroxypropionyl-CoA <=> Propenoyl-CoA + H2O (R03045, EC 4.2.1.17). Catalysed by 3-hydroxyacyl-CoA dehydrogenase / enoyl-CoA hydratase / 3-hydroxybutyryl-CoA epimerase: fadJ (MNO13_06650); 3-hydroxyacyl-CoA dehydrogenase / enoyl-CoA hydratase / 3-hydroxybutyryl-CoA epimerase / enoyl-CoA isomerase: fadB (MNO13_23255).
Propanoyl-CoA => (S)-Methylmalonyl-CoA. ATP + Propanoyl-CoA + HCO3- <=> ADP + Orthophosphate + (S)-Methylmalonyl-CoA (R01859, EC 6.4.1.3). Catalysed by acetyl-CoA/propionyl-CoA/long-chain acyl-CoA carboxylase, biotin carboxylase, biotin carboxyl carrier protein: MNO13_04955.
Crotonoyl-CoA <=> (S)-3-Hydroxybutanoyl-CoA. (S)-3-Hydroxybutanoyl-CoA <=> Crotonoyl-CoA + H2O (R03026, EC 4.2.1.17). Catalysed by 3-hydroxyacyl-CoA dehydrogenase / enoyl-CoA hydratase / 3-hydroxybutyryl-CoA epimerase: fadJ; 3-hydroxyacyl-CoA dehydrogenase / enoyl-CoA hydratase / 3-hydroxybutyryl-CoA epimerase / enoyl-CoA isomerase: fadB.
(S)-3-Hydroxybutanoyl-CoA <=> Acetoacetyl-CoA. (S)-3-Hydroxybutanoyl-CoA + NAD+ <=> Acetoacetyl-CoA + NADH + H+ (R01975, EC 1.1.1.35). Catalysed by 3-hydroxyacyl-CoA dehydrogenase / enoyl-CoA hydratase / 3-hydroxybutyryl-CoA epimerase: fadJ; 3-hydroxyacyl-CoA dehydrogenase / enoyl-CoA hydratase / 3-hydroxybutyryl-CoA epimerase / enoyl-CoA isomerase: fadB.
Acetoacetyl-CoA <=> Acetyl-CoA. 2 Acetyl-CoA <=> CoA + Acetoacetyl-CoA (R00238, EC 2.3.1.9). Catalysed by acetyl-CoA C-acetyltransferase: MNO13_04160.
Hydrogen peroxide => Oxygen. 2 Hydrogen peroxide <=> Oxygen + 2 H2O (R00009, EC 1.11.1.6). Catalysed by catalase: katE (MNO13_14795), MNO13_17620.
Glycine => L-Serine. 5,10-Methylenetetrahydrofolate + Glycine + H2O <=> Tetrahydrofolate + L-Serine (R00945, EC 2.1.2.1). Catalysed by glycine hydroxymethyltransferase: glyA (MNO13_05585).
(S)-Malate <=> Pyruvate. (S)-Malate + NAD+ <=> Pyruvate + CO2 + NADH + H+ (R00214, EC 1.1.1.38). Catalysed by malate dehydrogenase (oxaloacetate-decarboxylating): MNO13_03895.
Acetate => Acetyl-CoA. ATP + Acetate + CoA <=> AMP + Diphosphate + Acetyl-CoA (R00235, EC 6.2.1.1). Catalysed by acetyl-CoA synthetase: acs (MNO13_22685).
CO2 => Formate. CO2 + Hydrogen <=> Formate (R12754, EC 1.17.98.5). Catalysed by formate dehydrogenase (hydrogenase) / hydrogen-dependent carbon dioxide reductase: fdhF (MNO13_00880), fdhF (MNO13_22680).
10-Formyltetrahydrofolate => 5,10-Methenyltetrahydrofolate. 5,10-Methenyltetrahydrofolate + H2O <=> 10-Formyltetrahydrofolate + H+ (R01655, EC 3.5.4.9). Catalysed by methylenetetrahydrofolate dehydrogenase (NADP+) / methenyltetrahydrofolate cyclohydrolase: folD (MNO13_18110).
5,10-Methenyltetrahydrofolate => 5,10-Methylenetetrahydrofolate. 5,10-Methylenetetrahydrofolate + NADP+ <=> 5,10-Methenyltetrahydrofolate + NADPH (R01220, EC 1.5.1.5). Catalysed by methylenetetrahydrofolate dehydrogenase (NADP+) / methenyltetrahydrofolate cyclohydrolase: folD.
5,10-Methylenetetrahydrofolate => 5-Methyltetrahydrofolate. 5-Methyltetrahydrofolate + NAD+ <=> 5,10-Methylenetetrahydrofolate + NADH + H+ (R07168, EC 1.5.1.54). Catalysed by methylenetetrahydrofolate reductase (NADH): metF (MNO13_23750).
3-Oxopropanoate => Acetyl-CoA. 3-Oxopropanoate + CoA + NAD+ <=> Acetyl-CoA + CO2 + NADH + H+ (R00705, EC 1.2.1.18, 1.2.1.27). Catalysed by malonate-semialdehyde dehydrogenase (acetylating) / methylmalonate-semialdehyde dehydrogenase: MNO13_17905.
3-Oxopropanoate => Acetyl-CoA. 3-Oxopropanoate + CoA + NADP+ <=> Acetyl-CoA + CO2 + NADPH + H+ (R00706, EC 1.2.1.18). Catalysed by malonate-semialdehyde dehydrogenase (acetylating) / methylmalonate-semialdehyde dehydrogenase: MNO13_17905.
2-Dehydro-3-deoxy-D-gluconate => 2-Dehydro-3-deoxy-6-phospho-D-gluconate. ATP + 2-Dehydro-3-deoxy-D-gluconate <=> ADP + 2-Dehydro-3-deoxy-6-phospho-D-gluconate (R01541, EC 2.7.1.45). Catalysed by 2-dehydro-3-deoxygluconokinase: MNO13_00475, MNO13_01065.
Oxaloacetate => Phosphoenolpyruvate. ATP + Oxaloacetate <=> ADP + Phosphoenolpyruvate + CO2 (R00341, EC 4.1.1.49). Catalysed by phosphoenolpyruvate carboxykinase (ATP): pckA (MNO13_01495).
(S)-Malate <=> Pyruvate + CO2. (S)-Malate + NADP+ <=> Pyruvate + CO2 + NADPH + H+ (R00216, EC 1.1.1.40). Catalysed by malate dehydrogenase (oxaloacetate-decarboxylating)(NADP+): maeB (MNO13_06200).
D-Ribose 5-phosphate <=> 5-Phospho-alpha-D-ribose 1-diphosphate. ATP + D-Ribose 5-phosphate <=> AMP + 5-Phospho-alpha-D-ribose 1-diphosphate (R01049, EC 2.7.6.1). Catalysed by ribose-phosphate pyrophosphokinase: prs (MNO13_01725), prs (MNO13_14340).
L-Glutamate => L-threo-3-Methylaspartate. L-threo-3-Methylaspartate <=> L-Glutamate (R00262, EC 5.4.99.1). Catalysed by methylaspartate mutase sigma subunit: MNO13_05025; methylaspartate mutase epsilon subunit: MNO13_05015.
L-threo-3-Methylaspartate => Mesaconate. L-threo-3-Methylaspartate <=> Mesaconate + Ammonia (R03696, EC 4.3.1.2). Catalysed by methylaspartate ammonia-lyase: MNO13_05010.
(Z)-But-2-ene-1,2,3-tricarboxylate <=> (2S,3R)-3-Hydroxybutane-1,2,3-tricarboxylate. (2S,3R)-3-Hydroxybutane-1,2,3-tricarboxylate <=> (Z)-But-2-ene-1,2,3-tricarboxylate + H2O (R04425, EC 4.2.1.99). Catalysed by aconitate hydratase 2 / 2-methylisocitrate dehydratase: acnB; aconitate hydratase A / 2-methylisocitrate dehydratase: acnA.
(S)-3-Hydroxybutanoyl-CoA <=> Acetoacetyl-CoA. (S)-3-Hydroxybutanoyl-CoA + NADP+ <=> Acetoacetyl-CoA + NADPH + H+ (R01976, EC 1.1.1.157). Catalysed by 3-hydroxybutyryl-CoA dehydrogenase: paaC (MNO13_12400).
2-Oxoglutarate => Succinyl-CoA. 2-Oxoglutarate + CoA + NAD+ <=> Succinyl-CoA + CO2 + NADH + H+ (R08549, EC 1.2.1.105). Catalysed by 2-oxoglutarate dehydrogenase E1 component: sucA; dihydrolipoyl dehydrogenase: lpdA; 2-oxoglutarate dehydrogenase E2 component (dihydrolipoamide succinyltransferase): odhB.
alpha-D-Glucose 6-phosphate <=> beta-D-Fructose 6-phosphate (R02740, EC 5.3.1.9). Catalysed by glucose-6-phosphate isomerase: pgi; glucose-6-phosphate isomerase, archaeal: MNO13_03345, MNO13_03350.
L-Serine => Ammonia + Pyruvate. L-Serine <=> Pyruvate + Ammonia (R00220, EC 4.3.1.17, 4.3.1.19). Catalysed by L-serine dehydratase: MNO13_04450, sdaA (MNO13_11015); threonine dehydratase: tdcB (MNO13_03710), ilvA (MNO13_23590).
Ammonia => Carbamoyl phosphate. ATP + Ammonia + HCO3- <=> ADP + Carbamoyl phosphate + H2O (R00150, EC 2.7.2.2). Catalysed by carbamate kinase: arcC (MNO13_15705), MNO13_18280.
Formate => CO2. Formate + NAD+ <=> H+ + CO2 + NADH (R00519, EC 1.17.1.9). Catalysed by formate dehydrogenase major subunit: fdnG (MNO13_01300); formate dehydrogenase iron-sulfur subunit: fdxH (MNO13_01305); formate dehydrogenase subunit gamma: fdoI (MNO13_01310).
D-Gluconic acid => 6-Phospho-D-gluconate. ATP + D-Gluconic acid <=> ADP + 6-Phospho-D-gluconate (R01737, EC 2.7.1.12). Catalysed by gluconokinase: gntK (MNO13_00815).
Formaldehyde => Formate. S-Formylglutathione + H2O <=> Formate + Glutathione (R00527, EC 3.1.2.12). Catalysed by S-formylglutathione hydrolase: fghA (MNO13_07425).
Formaldehyde => Formate. S-(Hydroxymethyl)glutathione + NAD+ <=> S-Formylglutathione + NADH + H+ (R06983, EC 1.1.1.284). Catalysed by S-(hydroxymethyl)glutathione dehydrogenase / alcohol dehydrogenase: MNO13_12135.

Modules complete in this genome
Serine biosynthesis, glycerate-3P => serine (M00020)
Cysteine biosynthesis, serine => cysteine (M00021)
Citrate cycle, first carbon oxidation, oxaloacetate => 2-oxoglutarate (M00010)
Citrate cycle, second carbon oxidation, 2-oxoglutarate => oxaloacetate (M00011)
Glyoxylate cycle (M00012)
Glycolysis, core module involving three-carbon compounds (M00002)
Pentose phosphate pathway (Pentose phosphate cycle) (M00004)
PRPP biosynthesis, ribose-5P => PRPP (M00005)
Pentose phosphate pathway, oxidative phase, glucose-6P => ribulose-5P (M00006)
Glycolysis (Embden-Meyerhof pathway), glucose => pyruvate (M00001)
Pentose phosphate pathway, non-oxidative phase, fructose-6P => ribose-5P (M00007)
Entner-Doudoroff pathway, glucose-6P => glyceraldehyde-3P + pyruvate (M00008)
Citrate cycle (TCA cycle, Krebs cycle) (M00009)
Glycine cleavage system (M00621)
Phosphate acetyltransferase-acetate kinase pathway, acetyl-CoA => acetate (M00579)
CAM (Crassulacean acid metabolism), dark (M00168)
Pyruvate oxidation, pyruvate => acetyl-CoA (M00307)
